Glyoxylate and dicarboxylate metabolism in Neisseria flavescens SK114
Subsystem of AGORA2 Neisseria flavescens SK114, a genome-scale metabolic model of Neisseria flavescens SK114, version 2.01. It holds 3 reactions and 3 genes.
Reactions are grouped by the subsystem they have in other AGORA2 strains.

- glyoxylate + H2O + NAD+ → 2 H+ + NADH + oxalate(2-) in the cytoplasm. Glyoxylate Oxidase, encoded by g.2606.peg.535. MetaNetX MNXR100304.
- glyoxylate + H+ + NADH → glycolate + NAD+ in the cytoplasm. Glycolate dehydrogenase (NAD) (EC 1.1.1.26), encoded by g.2606.peg.1520. MetaNetX MNXR2759.
- 2-phosphonatoglycolate(3-) + H2O → glycolate + phosphate in the cytoplasm. Phosphoglycolate Phosphatase (EC 3.1.3.18), encoded by g.2606.peg.631. MetaNetX MNXR4193.